One subsystem of SRR9275362.asm1 (Gibbons-Lab/2021_microbiome_course_data), a genome-scale metabolic model of an organism or community that the file does not name: 3 reactions and 3 genes.
The model file names no subsystems; reactions are grouped by the subsystem or pathway that their identifiers have in BiGG, VMH, KEGG or MetaCyc, so a group may be only a fragment of its pathway.

- 2-(alpha-Hydroxyethyl)thiamine diphosphate + Pyruvate -> (S)-2-Acetolactate + Thiamine diphosphate in the cytosol. Acetolactate synthase (step 2), encoded by k141_11_167 or k141_11_168.
- (S)-2-Aceto-2-hydroxybutanoate -> (R)-3-Hydroxy-3-methyl-2-oxopentanoate in the cytosol. Ketol-acid reductoisomerase, encoded by k141_17_184.
- (R)-3-Hydroxy-3-methyl-2-oxopentanoate + H+ + Nicotinamide adenine dinucleotide phosphate - reduced -> (R)-2,3-Dihydroxy-3-methylpentanoate + Nicotinamide adenine dinucleotide phosphate in the cytosol. Ketol-acid reductoisomerase, (R)-2,3-Dihydroxy-3-methylpentanoate forming, encoded by k141_17_184.

Genes: k141_11_167, k141_11_168, k141_17_184

Subsystem: Amino acid metabolism: Valine, Leucine and Isoleucine biosynthesis